filtered-Reactions.tbl (DriesClose/Validation-PaRMMoSaHN): mitochondrial NADPH production (yeast)
Organism: an organism or community that the file does not name
8 reactions and 4 genes.

- ATP + NAD -> H+ + ADP + NADP in the cytosol. ATP:NAD+ 2'-phosphotransferase (EC 2.7.1.23), encoded by MAHDIM_02465. KEGG R00104; MetaNetX MNXR101882.
- ATP + NADH -> H+ + ADP + NADPH in the cytosol. ATP:NADH 2'-phosphotransferase (EC 2.7.1.86, 2.7.1.96), encoded by MAHDIM_02465. KEGG R00105; MetaNetX MNXR106390.
- H+ + NADH + Q -> NAD + QH2 in the cytosol. NADH:ubiquinone oxidoreductase (EC 7.1.1.2, 1.6.5.3), encoded by MAHDIM_02340 or MAHDIM_04855 or MAHDIM_04860.
- NAD + GTP -> H+ + NADP + GDP in the cytosol. NAD kinase (GTP) (EC 2.7.1.23), encoded by MAHDIM_02465.
- NAD + dATP -> H+ + NADP + dADP in the cytosol. NAD kinase (dATP) (EC 2.7.1.23), encoded by MAHDIM_02465.
- NAD + dGTP -> H+ + NADP + dGDP in the cytosol. NAD kinase (dGTP) (EC 2.7.1.23), encoded by MAHDIM_02465.
- NAD + dCTP -> H+ + NADP + dCDP in the cytosol. NAD kinase (dCTP) (EC 2.7.1.23), encoded by MAHDIM_02465.
- NAD + TTP -> H+ + NADP + dTDP in the cytosol. NAD kinase (dTTP) (EC 2.7.1.23), encoded by MAHDIM_02465.

Genes: MAHDIM_02465, MAHDIM_02340, MAHDIM_04855, MAHDIM_04860